EMBL GEMs Prevotella albensis DSM 11370 JCM 12258: Xylan Metabolism
Organism: Prevotella albensis DSM 11370 JCM 12258
6 reactions and 5 genes.
The model file names no subsystems; reactions are grouped by the subsystem or pathway that their identifiers have in BiGG, VMH, KEGG or MetaCyc, so a group may be only a fragment of its pathway.

1. Alpha-glucuronidase, de-branching xylan
   H2O + Xylan (4 backbone units, 1 glcur side chain) <=> D-Glucuronate + Xylotetraose  (cytosol)
   Genes: WP_027452464.1

2. Exo-xylosidase
   3 H2O + Xylotetraose <=> 4 D-Xylose  (cytosol)
   Genes: WP_024989804.1 or WP_024990060.1

3. Exo-xylosidase
   2 H2O + Xylotriose <=> 3 D-Xylose  (cytosol)
   Genes: WP_024989804.1 or WP_024990060.1

4. Exo-xylosidase
   H2O + Xylobiose <=> 2 D-Xylose  (cytosol)
   Genes: WP_024989804.1 or WP_024990060.1

5. Xylanase (endo-acting) (extracellular)
   H2O + Xylan (12 backbone units, 3 glcur side chain) => Xylan (4 backbone units, 1 glcur side chain) + Xylan (8 backbone units, 2 glcur side chain)  (extracellular space)
   Genes: WP_024990323.1 or WP_027452255.1

6. Xylanase (endo-acting) (extracellular)
   H2O + Xylan (8 backbone units, 2 glcur side chain) => 2 Xylan (4 backbone units, 1 glcur side chain)  (extracellular space)
   Genes: WP_024990323.1 or WP_027452255.1

Genes: WP_027452464.1, WP_024990323.1, WP_027452255.1, WP_024989804.1, WP_024990060.1